A KEGG organism pathway
Organism: Vibrio furnissii (Prokaryotes > Bacteria > other Gammaproteobacteria > Vibrio) (part 1 of 3)
Derived from the reference map by orthology, which does not show that the pathway is active here.

[Reaction sequence 1]
1. L-Glutamate <=> L-Glutamyl-tRNA(Glu). tRNA(Glu) + L-Glutamate + ATP <=> L-Glutamyl-tRNA(Glu) + Diphosphate + AMP (R05578, EC 6.1.1.17). Catalysed by glutamyl-tRNA synthetase: vfu_A01109.
2. L-Glutamyl-tRNA(Glu) <=> (S)-4-Amino-5-oxopentanoate. L-Glutamyl-tRNA(Glu) + NADPH + H+ <=> (S)-4-Amino-5-oxopentanoate + tRNA(Glu) + NADP+ (R04109, EC 1.2.1.70). Catalysed by glutamyl-tRNA reductase: vfu_A01141.
3. (S)-4-Amino-5-oxopentanoate <=> 5-Aminolevulinate. 5-Aminolevulinate <=> (S)-4-Amino-5-oxopentanoate (R02272, EC 5.4.3.8). Catalysed by glutamate-1-semialdehyde 2,1-aminomutase: vfu_A00920.
4. 5-Aminolevulinate <=> Porphobilinogen. 2 5-Aminolevulinate <=> Porphobilinogen + 2 H2O (R00036, EC 4.2.1.24). Catalysed by porphobilinogen synthase: vfu_A00421, vfu_B00633.
5. Porphobilinogen <=> Hydroxymethylbilane. 4 Porphobilinogen + H2O <=> Hydroxymethylbilane + 4 Ammonia (R00084, EC 2.5.1.61). Catalysed by hydroxymethylbilane synthase: vfu_A00433.
6. Hydroxymethylbilane <=> Uroporphyrinogen III. Hydroxymethylbilane <=> Uroporphyrinogen III + H2O (R03165, EC 4.2.1.75). Catalysed by uroporphyrinogen-III synthase: vfu_A00432.
7. Uroporphyrinogen III <=> Coproporphyrinogen III. Uroporphyrinogen III <=> Coproporphyrinogen III + 4 CO2 (R03197, EC 4.1.1.37). Catalysed by uroporphyrinogen decarboxylase: vfu_A00034.
8. Coproporphyrinogen III <=> Protoporphyrinogen IX. Coproporphyrinogen III + Oxygen <=> Protoporphyrinogen IX + 2 CO2 + 2 H2O (R03220, EC 1.3.3.3). Catalysed by coproporphyrinogen III oxidase: vfu_A00264. Alternatively: Coproporphyrinogen III + 2 S-Adenosyl-L-methionine <=> Protoporphyrinogen IX + 2 CO2 + 2 L-Methionine + 2 5'-Deoxyadenosine (R06895, EC 1.3.98.3). Catalysed by oxygen-independent coproporphyrinogen III oxidase: vfu_A00429.
9. Protoporphyrinogen IX <=> Protoporphyrin. Protoporphyrinogen IX + 3 Quinone <=> Protoporphyrin + 3 Hydroquinone (R09489, EC 1.3.5.3). Catalysed by menaquinone-dependent protoporphyrinogen oxidase: vfu_A00361.
10. Protoporphyrin <=> Heme. Protoporphyrin + Fe2+ <=> Heme + 2 H+ (R00310, EC 4.98.1.1). Catalysed by protoporphyrin/coproporphyrin ferrochelatase: vfu_A02613.

[Reaction sequence 2]
1. Pyruvate <=> (S)-2-Acetolactate. (S)-2-Acetolactate + CO2 <=> 2 Pyruvate (R00226, EC 2.2.1.6). Catalysed by acetolactate synthase I/II/III large subunit: vfu_A00288, vfu_A00814; acetolactate synthase I/III small subunit: vfu_A00815; acetolactate synthase II small subunit: vfu_A00289.
2. (S)-2-Acetolactate <=> 3-Hydroxy-3-methyl-2-oxobutanoic acid (R05071, EC 1.1.1.86). Catalysed by ketol-acid reductoisomerase: vfu_A00257.
3. 3-Hydroxy-3-methyl-2-oxobutanoic acid <=> (R)-2,3-Dihydroxy-3-methylbutanoate. (R)-2,3-Dihydroxy-3-methylbutanoate + NADP+ <=> 3-Hydroxy-3-methyl-2-oxobutanoic acid + NADPH + H+ (R04440, EC 1.1.1.86). Catalysed by ketol-acid reductoisomerase: vfu_A00257.
Alternative to steps 2-3: (S)-2-Acetolactate => (R)-2,3-Dihydroxy-3-methylbutanoate. (R)-2,3-Dihydroxy-3-methylbutanoate + NADP+ <=> (S)-2-Acetolactate + NADPH + H+ (R04439, EC 1.1.1.86). Catalysed by ketol-acid reductoisomerase: vfu_A00257.
4. (R)-2,3-Dihydroxy-3-methylbutanoate <=> 3-Methyl-2-oxobutanoic acid. (R)-2,3-Dihydroxy-3-methylbutanoate <=> 3-Methyl-2-oxobutanoic acid + H2O (R04441, EC 4.2.1.9). Catalysed by dihydroxy-acid dehydratase: vfu_A00291.
5. 3-Methyl-2-oxobutanoic acid <=> L-Valine. L-Valine + 2-Oxoglutarate <=> 3-Methyl-2-oxobutanoic acid + L-Glutamate (R01214, EC 2.6.1.42). Catalysed by branched-chain amino acid aminotransferase: vfu_A00290.
6. New starting compound: 2-Oxobutanoate <=> (S)-2-Aceto-2-hydroxybutanoate. Pyruvate + 2-Oxobutanoate <=> (S)-2-Aceto-2-hydroxybutanoate + CO2 (R08648, EC 2.2.1.6). Catalysed by acetolactate synthase I/II/III large subunit: vfu_A00288, vfu_A00814; acetolactate synthase I/III small subunit: vfu_A00815; acetolactate synthase II small subunit: vfu_A00289.
7. (S)-2-Aceto-2-hydroxybutanoate <=> (R)-3-Hydroxy-3-methyl-2-oxopentanoate (R05069, EC 1.1.1.86). Catalysed by ketol-acid reductoisomerase: vfu_A00257.
8. (R)-3-Hydroxy-3-methyl-2-oxopentanoate <=> (R)-2,3-Dihydroxy-3-methylpentanoate. (R)-2,3-Dihydroxy-3-methylpentanoate + NADP+ <=> (R)-3-Hydroxy-3-methyl-2-oxopentanoate + NADPH + H+ (R05068, EC 1.1.1.86). Catalysed by ketol-acid reductoisomerase: vfu_A00257.
9. (R)-2,3-Dihydroxy-3-methylpentanoate <=> (S)-3-Methyl-2-oxopentanoic acid. (R)-2,3-Dihydroxy-3-methylpentanoate <=> (S)-3-Methyl-2-oxopentanoic acid + H2O (R05070, EC 4.2.1.9). Catalysed by dihydroxy-acid dehydratase: vfu_A00291.
10. (S)-3-Methyl-2-oxopentanoic acid <=> L-Isoleucine. L-Isoleucine + 2-Oxoglutarate <=> (S)-3-Methyl-2-oxopentanoic acid + L-Glutamate (R02199, EC 2.6.1.42). Catalysed by branched-chain amino acid aminotransferase: vfu_A00290.

[Reaction sequence 3]
1. 5-Phospho-alpha-D-ribose 1-diphosphate <=> 1-(5-Phospho-D-ribosyl)-ATP. 1-(5-Phospho-D-ribosyl)-ATP + Diphosphate <=> ATP + 5-Phospho-alpha-D-ribose 1-diphosphate (R01071, EC 2.4.2.17). Catalysed by ATP phosphoribosyltransferase: vfu_A01591.
2. 1-(5-Phospho-D-ribosyl)-ATP <=> Phosphoribosyl-AMP. 1-(5-Phospho-D-ribosyl)-ATP + H2O <=> Phosphoribosyl-AMP + Diphosphate (R04035, EC 3.6.1.31). Catalysed by phosphoribosyl-AMP cyclohydrolase / phosphoribosyl-ATP pyrophosphohydrolase: vfu_A01598.
3. Phosphoribosyl-AMP <=> 5-(5-Phospho-D-ribosylaminoformimino)-1-(5-phosphoribosyl)-imidazole-4-carboxamide. Phosphoribosyl-AMP + H2O <=> 5-(5-Phospho-D-ribosylaminoformimino)-1-(5-phosphoribosyl)-imidazole-4-carboxamide (R04037, EC 3.5.4.19). Catalysed by phosphoribosyl-AMP cyclohydrolase / phosphoribosyl-ATP pyrophosphohydrolase: vfu_A01598.
4. 5-(5-Phospho-D-ribosylaminoformimino)-1-(5-phosphoribosyl)-imidazole-4-carboxamide <=> N-(5'-Phospho-D-1'-ribulosylformimino)-5-amino-1-(5''-phospho-D-ribosyl)-4-imidazolecarboxamide (R04640, EC 5.3.1.16). Catalysed by phosphoribosylformimino-5-aminoimidazole carboxamide ribotide isomerase: vfu_A01596.
5. N-(5'-Phospho-D-1'-ribulosylformimino)-5-amino-1-(5''-phospho-D-ribosyl)-4-imidazolecarboxamide <=> D-erythro-1-(Imidazol-4-yl)glycerol 3-phosphate. N-(5'-Phospho-D-1'-ribulosylformimino)-5-amino-1-(5''-phospho-D-ribosyl)-4-imidazolecarboxamide + L-Glutamine <=> D-erythro-1-(Imidazol-4-yl)glycerol 3-phosphate + 1-(5'-Phosphoribosyl)-5-amino-4-imidazolecarboxamide + L-Glutamate (R04558, EC 4.3.2.10). Catalysed by imidazole glycerol-phosphate synthase subunit HisF: vfu_A01597; imidazole glycerol-phosphate synthase subunit HisH: vfu_A01595.
6. D-erythro-1-(Imidazol-4-yl)glycerol 3-phosphate <=> 3-(Imidazol-4-yl)-2-oxopropyl phosphate. D-erythro-1-(Imidazol-4-yl)glycerol 3-phosphate <=> 3-(Imidazol-4-yl)-2-oxopropyl phosphate + H2O (R03457, EC 4.2.1.19). Catalysed by imidazoleglycerol-phosphate dehydratase / histidinol-phosphatase: vfu_A01594.
7. 3-(Imidazol-4-yl)-2-oxopropyl phosphate <=> L-Histidinol phosphate. L-Histidinol phosphate + 2-Oxoglutarate <=> 3-(Imidazol-4-yl)-2-oxopropyl phosphate + L-Glutamate (R03243, EC 2.6.1.9). Catalysed by histidinol-phosphate aminotransferase: vfu_A01593, vfu_B00850.
8. L-Histidinol phosphate <=> L-Histidinol. L-Histidinol phosphate + H2O <=> L-Histidinol + Orthophosphate (R03013, EC 3.1.3.15). Catalysed by imidazoleglycerol-phosphate dehydratase / histidinol-phosphatase: vfu_A01594.
9. L-Histidinol <=> L-Histidinal. L-Histidinol + NAD+ <=> L-Histidinal + NADH + H+ (R03012, EC 1.1.1.23). Catalysed by histidinol dehydrogenase: vfu_A01592.
10. L-Histidinal <=> L-Histidine. L-Histidinal + H2O + NAD+ <=> L-Histidine + NADH + H+ (R01163, EC 1.1.1.23). Catalysed by histidinol dehydrogenase: vfu_A01592.

[Reaction sequence 4]
1. GTP <=> 2,5-Diamino-6-(5-phospho-D-ribosylamino)pyrimidin-4(3H)-one. GTP + 4 H2O <=> Formate + 2,5-Diamino-6-(5-phospho-D-ribosylamino)pyrimidin-4(3H)-one + 2 Orthophosphate (R00425, EC 3.5.4.25). Catalysed by GTP cyclohydrolase II: vfu_A01744; 3,4-dihydroxy 2-butanone 4-phosphate synthase / GTP cyclohydrolase II: vfu_A01061.
2. 2,5-Diamino-6-(5-phospho-D-ribosylamino)pyrimidin-4(3H)-one <=> 5-Amino-6-(5'-phosphoribosylamino)uracil. 2,5-Diamino-6-(5-phospho-D-ribosylamino)pyrimidin-4(3H)-one + H2O <=> 5-Amino-6-(5'-phosphoribosylamino)uracil + Ammonia (R03459, EC 3.5.4.26). Catalysed by diaminohydroxyphosphoribosylaminopyrimidine deaminase / 5-amino-6-(5-phosphoribosylamino)uracil reductase: vfu_A01059.
3. 5-Amino-6-(5'-phosphoribosylamino)uracil <=> 5-Amino-6-(5'-phospho-D-ribitylamino)uracil. 5-Amino-6-(5'-phospho-D-ribitylamino)uracil + NADP+ <=> 5-Amino-6-(5'-phosphoribosylamino)uracil + NADPH + H+ (R03458, EC 1.1.1.193). Catalysed by diaminohydroxyphosphoribosylaminopyrimidine deaminase / 5-amino-6-(5-phosphoribosylamino)uracil reductase: vfu_A01059.
4. 5-Amino-6-(5'-phospho-D-ribitylamino)uracil <=> 5-Amino-6-(1-D-ribitylamino)uracil. 5-Amino-6-(5'-phospho-D-ribitylamino)uracil + H2O <=> 5-Amino-6-(1-D-ribitylamino)uracil + Orthophosphate (R07280, EC 3.1.3.104). Catalysed by FMN hydrolase / 5-amino-6-(5-phospho-D-ribitylamino)uracil phosphatase: vfu_A00442.
5. New starting compound: D-Ribulose 5-phosphate <=> L-3,4-Dihydroxybutan-2-one 4-phosphate. D-Ribulose 5-phosphate <=> L-3,4-Dihydroxybutan-2-one 4-phosphate + Formate (R07281, EC 4.1.99.12). Catalysed by 3,4-dihydroxy 2-butanone 4-phosphate synthase: vfu_B00960; 3,4-dihydroxy 2-butanone 4-phosphate synthase / GTP cyclohydrolase II: vfu_A01061.
6. 5-Amino-6-(1-D-ribitylamino)uracil + L-3,4-Dihydroxybutan-2-one 4-phosphate <=> 6,7-Dimethyl-8-(D-ribityl)lumazine. 5-Amino-6-(1-D-ribitylamino)uracil + L-3,4-Dihydroxybutan-2-one 4-phosphate <=> 6,7-Dimethyl-8-(D-ribityl)lumazine + 2 H2O + Orthophosphate (R04457, EC 2.5.1.78). Catalysed by 6,7-dimethyl-8-ribityllumazine synthase: vfu_A01062.
7. 6,7-Dimethyl-8-(D-ribityl)lumazine <=> Riboflavin. 2 6,7-Dimethyl-8-(D-ribityl)lumazine <=> Riboflavin + 5-Amino-6-(1-D-ribitylamino)uracil (R00066, EC 2.5.1.9). Catalysed by riboflavin synthase: vfu_A01060, vfu_A01858.
8. Riboflavin <=> FMN. ATP + Riboflavin <=> ADP + FMN (R00549, EC 2.7.1.26). Catalysed by riboflavin kinase / FMN adenylyltransferase: vfu_A00980.
9. FMN <=> FAD. ATP + FMN <=> Diphosphate + FAD (R00161, EC 2.7.7.2). Catalysed by riboflavin kinase / FMN adenylyltransferase: vfu_A00980.

[Reaction sequence 5]
1. Chorismate <=> Isochorismate (R01717, EC 5.4.4.2). Catalysed by isochorismate synthase: vfu_A01469; menaquinone-specific isochorismate synthase: vfu_A01338.
2. Isochorismate <=> 2-Succinyl-5-enolpyruvyl-6-hydroxy-3-cyclohexene-1-carboxylate. Isochorismate + 2-Oxoglutarate <=> 2-Succinyl-5-enolpyruvyl-6-hydroxy-3-cyclohexene-1-carboxylate + CO2 (R08165, EC 2.2.1.9). Catalysed by 2-succinyl-5-enolpyruvyl-6-hydroxy-3-cyclohexene-1-carboxylate synthase: vfu_A01339.
3. 2-Succinyl-5-enolpyruvyl-6-hydroxy-3-cyclohexene-1-carboxylate <=> (1R,6R)-6-Hydroxy-2-succinylcyclohexa-2,4-diene-1-carboxylate. 2-Succinyl-5-enolpyruvyl-6-hydroxy-3-cyclohexene-1-carboxylate <=> (1R,6R)-6-Hydroxy-2-succinylcyclohexa-2,4-diene-1-carboxylate + Pyruvate (R08166, EC 4.2.99.20). Catalysed by 2-succinyl-6-hydroxy-2,4-cyclohexadiene-1-carboxylate synthase: vfu_A01340.
4. (1R,6R)-6-Hydroxy-2-succinylcyclohexa-2,4-diene-1-carboxylate <=> 2-Succinylbenzoate. 2-Succinylbenzoate + H2O <=> (1R,6R)-6-Hydroxy-2-succinylcyclohexa-2,4-diene-1-carboxylate (R04031, EC 4.2.1.113). Catalysed by o-succinylbenzoate synthase: vfu_A01343.
5. 2-Succinylbenzoate <=> 2-Succinylbenzoyl-CoA. ATP + 2-Succinylbenzoate + CoA <=> AMP + Diphosphate + 2-Succinylbenzoyl-CoA (R04030, EC 6.2.1.26). Catalysed by o-succinylbenzoate---CoA ligase: vfu_A01344.
6. 2-Succinylbenzoyl-CoA <=> 1,4-Dihydroxy-2-naphthoyl-CoA. 2-Succinylbenzoyl-CoA <=> 1,4-Dihydroxy-2-naphthoyl-CoA + H2O (R07263, EC 4.1.3.36). Catalysed by naphthoate synthase: vfu_A01341.
7. 1,4-Dihydroxy-2-naphthoyl-CoA <=> 1,4-Dihydroxy-2-naphthoate. 1,4-Dihydroxy-2-naphthoyl-CoA + H2O <=> 1,4-Dihydroxy-2-naphthoate + CoA (R07262, EC 3.1.2.28). Catalysed by 1,4-dihydroxy-2-naphthoyl-CoA hydrolase: vfu_B00235.
8. 1,4-Dihydroxy-2-naphthoate + all-trans-Polyprenyl diphosphate <=> Demethylmenaquinol. all-trans-Polyprenyl diphosphate + 1,4-Dihydroxy-2-naphthoate <=> Demethylmenaquinol + Diphosphate + CO2 (R10757, EC 2.5.1.74). Catalysed by 1,4-dihydroxy-2-naphthoate polyprenyltransferase: vfu_A00592.
9. Demethylmenaquinol <=> Menaquinol. Demethylmenaquinol + S-Adenosyl-L-methionine <=> Menaquinol + S-Adenosyl-L-homocysteine (R09736, EC 2.1.1.163). Catalysed by demethylmenaquinone methyltransferase / 2-methoxy-6-polyprenyl-1,4-benzoquinol methylase: vfu_A00410.

[Reaction sequence 6]
1. Chorismate <=> 4-Hydroxybenzoate. 4-Hydroxybenzoate + Pyruvate <=> Chorismate (R01302, EC 4.1.3.40). Catalysed by chorismate lyase: vfu_A00474.
2. 4-Hydroxybenzoate + all-trans-Polyprenyl diphosphate <=> 4-Hydroxy-3-polyprenylbenzoate. all-trans-Polyprenyl diphosphate + 4-Hydroxybenzoate <=> 4-Hydroxy-3-polyprenylbenzoate + Diphosphate (R05000, EC 2.5.1.39). Catalysed by 4-hydroxybenzoate polyprenyltransferase: vfu_A00475.
3. 4-Hydroxy-3-polyprenylbenzoate <=> 2-Polyprenylphenol. 2-Polyprenylphenol + CO2 <=> 4-Hydroxy-3-polyprenylbenzoate (R04985, EC 4.1.1.98). Catalysed by 4-hydroxy-3-polyprenylbenzoate decarboxylase: vfu_A00056; flavin prenyltransferase: vfu_A00722.
4. 2-Polyprenylphenol <=> 2-Polyprenyl-6-hydroxyphenol. 2-Polyprenylphenol + NADPH + H+ + Oxygen <=> 2-Polyprenyl-6-hydroxyphenol + NADP+ + H2O (R08768, EC 1.14.13.240). Catalysed by 2-polyprenylphenol 6-hydroxylase: vfu_A00822.
5. 2-Polyprenyl-6-hydroxyphenol <=> 2-Polyprenyl-6-methoxyphenol. 2-Polyprenyl-6-hydroxyphenol + S-Adenosyl-L-methionine <=> 2-Polyprenyl-6-methoxyphenol + S-Adenosyl-L-homocysteine (R08769, EC 2.1.1.222). Catalysed by 2-polyprenyl-6-hydroxyphenyl methylase / 3-demethylubiquinone-9 3-methyltransferase: vfu_A01741.
6. 2-Polyprenyl-6-methoxyphenol <=> 2-Methoxy-6-all-trans-polyprenyl-1,4-benzoquinol. 2-Polyprenyl-6-methoxyphenol + Oxygen <=> 2-Methoxy-6-all-trans-polyprenyl-1,4-benzoquinol + H2O (R12658, EC 1.14.13.-). Catalysed by 2-octaprenyl-6-methoxyphenol hydroxylase: vfu_A00821.
7. 2-Methoxy-6-all-trans-polyprenyl-1,4-benzoquinol <=> 5-Methoxy-2-methyl-3-(all-trans-polyprenyl)benzene-1,4-diol. S-Adenosyl-L-methionine + 2-Methoxy-6-all-trans-polyprenyl-1,4-benzoquinol <=> S-Adenosyl-L-homocysteine + 5-Methoxy-2-methyl-3-(all-trans-polyprenyl)benzene-1,4-diol (R09737, EC 2.1.1.201). Catalysed by demethylmenaquinone methyltransferase / 2-methoxy-6-polyprenyl-1,4-benzoquinol methylase: vfu_A00410.
8. 5-Methoxy-2-methyl-3-(all-trans-polyprenyl)benzene-1,4-diol <=> 3-Demethylubiquinol. 5-Methoxy-2-methyl-3-(all-trans-polyprenyl)benzene-1,4-diol + Reduced acceptor + Oxygen <=> 3-Demethylubiquinol + Acceptor + H2O (R12067, EC 1.14.99.60). Catalysed by 3-demethoxyubiquinol 3-hydroxylase: vfu_A02639.
9. 3-Demethylubiquinol <=> Ubiquinol. S-Adenosyl-L-methionine + 3-Demethylubiquinol <=> S-Adenosyl-L-homocysteine + Ubiquinol (R12657, EC 2.1.1.64). Catalysed by 2-polyprenyl-6-hydroxyphenyl methylase / 3-demethylubiquinone-9 3-methyltransferase: vfu_A01741.

[Reaction sequence 7]
1. Chorismate <=> 4-Hydroxybenzoate. Reaction R01302 (vfu_A00474), as in step 1 of reaction sequence 6.
2. 4-Hydroxybenzoate + all-trans-Polyprenyl diphosphate <=> 4-Hydroxy-3-polyprenylbenzoate. Reaction R05000 (vfu_A00475), as in step 2 of reaction sequence 6.
3. 4-Hydroxy-3-polyprenylbenzoate <=> 2-Polyprenylphenol. Reaction R04985 (vfu_A00056, vfu_A00722), as in step 3 of reaction sequence 6.
4. 2-Polyprenylphenol <=> 2-Polyprenyl-6-hydroxyphenol. 2-Polyprenylphenol + Prephenate + Acceptor <=> 2-Polyprenyl-6-hydroxyphenol + Phenylpyruvate + CO2 + Reduced acceptor (R13439, EC 1.97.1.15). Catalysed by 2-(all-trans-polyprenyl)phenol 6-hydroxylase (prephenate) UbiU: vfu_A00949; 2-(all-trans-polyprenyl)phenol 6-hydroxylase (prephenate) UbiV: vfu_A00948.
5. 2-Polyprenyl-6-hydroxyphenol <=> 2-Polyprenyl-6-methoxyphenol. Reaction R08769 (vfu_A01741), as in step 5 of reaction sequence 6.
6. 2-Polyprenyl-6-methoxyphenol <=> 2-Methoxy-6-all-trans-polyprenyl-1,4-benzoquinol. 2-Polyprenyl-6-methoxyphenol + Prephenate + Acceptor <=> 2-Methoxy-6-all-trans-polyprenyl-1,4-benzoquinol + Phenylpyruvate + CO2 + Reduced acceptor (R13440, EC 1.97.1.15). Catalysed by 2-(all-trans-polyprenyl)phenol 6-hydroxylase (prephenate) UbiU: vfu_A00949; 2-(all-trans-polyprenyl)phenol 6-hydroxylase (prephenate) UbiV: vfu_A00948.
7. 2-Methoxy-6-all-trans-polyprenyl-1,4-benzoquinol <=> 5-Methoxy-2-methyl-3-(all-trans-polyprenyl)benzene-1,4-diol. Reaction R09737 (vfu_A00410), as in step 7 of reaction sequence 6.
8. 5-Methoxy-2-methyl-3-(all-trans-polyprenyl)benzene-1,4-diol <=> 3-Demethylubiquinol. 5-Methoxy-2-methyl-3-(all-trans-polyprenyl)benzene-1,4-diol + Prephenate + Acceptor <=> 3-Demethylubiquinol + Phenylpyruvate + CO2 + Reduced acceptor (R13441, EC 1.97.1.15). Catalysed by 2-(all-trans-polyprenyl)phenol 6-hydroxylase (prephenate) UbiU: vfu_A00949; 2-(all-trans-polyprenyl)phenol 6-hydroxylase (prephenate) UbiV: vfu_A00948.
9. 3-Demethylubiquinol <=> Ubiquinol. Reaction R12657 (vfu_A01741), as in step 9 of reaction sequence 6.

[Reaction sequence 8]
1. Phosphoenolpyruvate + D-Erythrose 4-phosphate <=> 2-Dehydro-3-deoxy-D-arabino-heptonate 7-phosphate. Phosphoenolpyruvate + D-Erythrose 4-phosphate + H2O <=> 2-Dehydro-3-deoxy-D-arabino-heptonate 7-phosphate + Orthophosphate (R01826, EC 2.5.1.54). Catalysed by 3-deoxy-7-phosphoheptulonate synthase: vfu_A00993, vfu_A01471, vfu_A01947, vfu_B01111.
2. 2-Dehydro-3-deoxy-D-arabino-heptonate 7-phosphate <=> 3-Dehydroquinate. 2-Dehydro-3-deoxy-D-arabino-heptonate 7-phosphate <=> 3-Dehydroquinate + Orthophosphate (R03083, EC 4.2.3.4). Catalysed by 3-dehydroquinate synthase: vfu_A00635.
3. 3-Dehydroquinate <=> 3-Dehydroshikimate. 3-Dehydroquinate <=> 3-Dehydroshikimate + H2O (R03084, EC 4.2.1.10). Catalysed by 3-dehydroquinate dehydratase II: vfu_A00067.
4. 3-Dehydroshikimate <=> Shikimate. Shikimate + NADP+ <=> 3-Dehydroshikimate + NADPH + H+ (R02413, EC 1.1.1.25). Catalysed by shikimate dehydrogenase: vfu_A00263.
5. Shikimate <=> Shikimate 3-phosphate. ATP + Shikimate <=> ADP + Shikimate 3-phosphate (R02412, EC 2.7.1.71). Catalysed by shikimate kinase: vfu_A00634.
6. Shikimate 3-phosphate <=> 5-O-(1-Carboxyvinyl)-3-phosphoshikimate. Phosphoenolpyruvate + Shikimate 3-phosphate <=> Orthophosphate + 5-O-(1-Carboxyvinyl)-3-phosphoshikimate (R03460, EC 2.5.1.19). Catalysed by 3-phosphoshikimate 1-carboxyvinyltransferase: vfu_A01611.
7. 5-O-(1-Carboxyvinyl)-3-phosphoshikimate <=> Chorismate. 5-O-(1-Carboxyvinyl)-3-phosphoshikimate <=> Chorismate + Orthophosphate (R01714, EC 4.2.3.5). Catalysed by chorismate synthase: vfu_A01206.

[Reaction sequence 9]
1. Chorismate <=> Anthranilate. Chorismate + Ammonia <=> Anthranilate + Pyruvate + H2O (R00985, EC 4.1.3.27). Catalysed by anthranilate synthase component I: vfu_A02218; anthranilate synthase component II: vfu_A02219. Alternatively: Chorismate + L-Glutamine <=> Anthranilate + Pyruvate + L-Glutamate (R00986, EC 4.1.3.27). Catalysed by anthranilate synthase component I: vfu_A02218; anthranilate synthase component II: vfu_A02219.
2. Anthranilate <=> N-(5-Phospho-D-ribosyl)anthranilate. N-(5-Phospho-D-ribosyl)anthranilate + Diphosphate <=> Anthranilate + 5-Phospho-alpha-D-ribose 1-diphosphate (R01073, EC 2.4.2.18). Catalysed by anthranilate phosphoribosyltransferase: vfu_A02220.
3. N-(5-Phospho-D-ribosyl)anthranilate <=> 1-(2-Carboxyphenylamino)-1-deoxy-D-ribulose 5-phosphate (R03509, EC 5.3.1.24). Catalysed by indole-3-glycerol phosphate synthase / phosphoribosylanthranilate isomerase: vfu_A02221.
4. 1-(2-Carboxyphenylamino)-1-deoxy-D-ribulose 5-phosphate <=> Indoleglycerol phosphate. 1-(2-Carboxyphenylamino)-1-deoxy-D-ribulose 5-phosphate <=> Indoleglycerol phosphate + CO2 + H2O (R03508, EC 4.1.1.48). Catalysed by indole-3-glycerol phosphate synthase / phosphoribosylanthranilate isomerase: vfu_A02221.
5. Indoleglycerol phosphate <=> L-Tryptophan. L-Serine + Indoleglycerol phosphate <=> L-Tryptophan + D-Glyceraldehyde 3-phosphate + H2O (R02722, EC 4.2.1.20). Catalysed by tryptophan synthase alpha chain: vfu_A02223; tryptophan synthase beta chain: vfu_A02222.

[Reaction sequence 10]
1. Acetyl-CoA + Oxaloacetate <=> Citrate. Citrate + CoA <=> Acetyl-CoA + H2O + Oxaloacetate (R00351, EC 2.3.3.1, 2.3.3.5). Catalysed by citrate synthase: vfu_A01229; 2-methylcitrate synthase: vfu_A01815.
2. Citrate <=> cis-Aconitate. Citrate <=> cis-Aconitate + H2O (R01325, EC 4.2.1.3). Catalysed by aconitate hydratase 2 / 2-methylisocitrate dehydratase: vfu_A00899.
3. cis-Aconitate <=> Isocitrate. Isocitrate <=> cis-Aconitate + H2O (R01900, EC 4.2.1.3). Catalysed by aconitate hydratase 2 / 2-methylisocitrate dehydratase: vfu_A00899.
4. Isocitrate <=> Glyoxylate. Isocitrate <=> Succinate + Glyoxylate (R00479, EC 4.1.3.1). Catalysed by isocitrate/methylisocitrate lyase: vfu_A02799.
5. Acetyl-CoA + Glyoxylate <=> (S)-Malate. (S)-Malate + CoA <=> Acetyl-CoA + H2O + Glyoxylate (R00472, EC 2.3.3.9). Catalysed by malate synthase: vfu_A02800.
6. (S)-Malate <=> Oxaloacetate. (S)-Malate + NAD+ <=> Oxaloacetate + NADH + H+ (R00342, EC 1.1.1.37). Catalysed by malate dehydrogenase: vfu_A03084.

[Reaction sequence 11]
1. L-Aspartate <=> 4-Phospho-L-aspartate. ATP + L-Aspartate <=> ADP + 4-Phospho-L-aspartate (R00480, EC 2.7.2.4). Catalysed by aspartate kinase: vfu_A02976, vfu_A03126, vfu_B00640; bifunctional aspartokinase / homoserine dehydrogenase 1: vfu_A02897; bifunctional aspartokinase / homoserine dehydrogenase 2: vfu_A00581.
2. 4-Phospho-L-aspartate <=> L-Aspartate 4-semialdehyde. L-Aspartate 4-semialdehyde + Orthophosphate + NADP+ <=> 4-Phospho-L-aspartate + NADPH + H+ (R02291, EC 1.2.1.11). Catalysed by aspartate-semialdehyde dehydrogenase: vfu_A01216, vfu_A01293.
3. L-Aspartate 4-semialdehyde <=> L-Homoserine. L-Homoserine + NAD+ <=> L-Aspartate 4-semialdehyde + NADH + H+ (R01773, EC 1.1.1.3). Catalysed by bifunctional aspartokinase / homoserine dehydrogenase 1: vfu_A02897; bifunctional aspartokinase / homoserine dehydrogenase 2: vfu_A00581. Alternatively: L-Homoserine + NADP+ <=> L-Aspartate 4-semialdehyde + NADPH + H+ (R01775, EC 1.1.1.3). Catalysed by bifunctional aspartokinase / homoserine dehydrogenase 1: vfu_A02897; bifunctional aspartokinase / homoserine dehydrogenase 2: vfu_A00581.
4. L-Homoserine <=> O-Phospho-L-homoserine. ATP + L-Homoserine <=> ADP + O-Phospho-L-homoserine (R01771, EC 2.7.1.39). Catalysed by homoserine kinase: vfu_A02896.
5. O-Phospho-L-homoserine <=> L-Threonine. O-Phospho-L-homoserine + H2O <=> L-Threonine + Orthophosphate (R01466, EC 4.2.3.1). Catalysed by threonine synthase: vfu_A02895.

[Reaction sequence 12]
1. 3-Methyl-2-oxobutanoic acid + Acetyl-CoA <=> alpha-Isopropylmalate. alpha-Isopropylmalate + CoA <=> Acetyl-CoA + 3-Methyl-2-oxobutanoic acid + H2O (R01213, EC 2.3.3.13). Catalysed by 2-isopropylmalate synthase: vfu_A00808, vfu_B00735.
2. alpha-Isopropylmalate <=> (2R,3S)-3-Isopropylmalate. alpha-Isopropylmalate <=> 2-Isopropylmaleate + H2O (R03968, EC 4.2.1.33). Catalysed by 3-isopropylmalate/(R)-2-methylmalate dehydratase large subunit: vfu_A00806; 3-isopropylmalate/(R)-2-methylmalate dehydratase small subunit: vfu_A00805. Then: (2R,3S)-3-Isopropylmalate <=> 2-Isopropylmaleate + H2O (R04001, EC 4.2.1.33). Catalysed by 3-isopropylmalate/(R)-2-methylmalate dehydratase large subunit: vfu_A00806; 3-isopropylmalate/(R)-2-methylmalate dehydratase small subunit: vfu_A00805.
3. (2R,3S)-3-Isopropylmalate => 4-Methyl-2-oxopentanoate. (2R,3S)-3-Isopropylmalate + NAD+ <=> (2S)-2-Isopropyl-3-oxosuccinate + NADH + H+ (R04426, EC 1.1.1.85). Catalysed by 3-isopropylmalate dehydrogenase: vfu_A00807. Then: 4-Methyl-2-oxopentanoate + CO2 <=> (2S)-2-Isopropyl-3-oxosuccinate (R01652). Non-enzymatic.

[Reaction sequence 13]
1. Chorismate <=> Prephenate (R01715, EC 5.4.99.5). Catalysed by chorismate mutase / prephenate dehydratase: vfu_A01003; chorismate mutase / prephenate dehydrogenase: vfu_A00994.
2. Prephenate <=> Phenylpyruvate. Prephenate <=> Phenylpyruvate + H2O + CO2 (R01373, EC 4.2.1.51, 4.2.1.91). Catalysed by cyclohexadienyl dehydratase: vfu_A00354; prephenate dehydratase: vfu_B00636; chorismate mutase / prephenate dehydratase: vfu_A01003.
3. Phenylpyruvate <=> L-Phenylalanine. L-Phenylalanine + 2-Oxoglutarate <=> Phenylpyruvate + L-Glutamate (R00694, EC 2.6.1.1, 2.6.1.57, 2.6.1.9). Catalysed by aspartate aminotransferase: vfu_B00279; histidinol-phosphate aminotransferase: vfu_A01593, vfu_B00850; aromatic-amino-acid transaminase: vfu_A01282, vfu_A01766.

[Reaction sequence 14]
1. L-Serine <=> O-Acetyl-L-serine. L-Serine + Acetyl-CoA <=> O-Acetyl-L-serine + CoA (R00586, EC 2.3.1.30). Catalysed by serine O-acetyltransferase: vfu_A00616.
2. O-Acetyl-L-serine + Hydrogen sulfide <=> L-Cysteine. O-Acetyl-L-serine + Hydrogen sulfide <=> L-Cysteine + Acetate (R00897, EC 2.5.1.47). Catalysed by cysteine synthase: vfu_A01410, vfu_A02635.

[Reaction sequence 15]
1. D-Glyceraldehyde 3-phosphate + Pyruvate <=> 1-Deoxy-D-xylulose 5-phosphate. Pyruvate + D-Glyceraldehyde 3-phosphate <=> 1-Deoxy-D-xylulose 5-phosphate + CO2 (R05636, EC 2.2.1.7). Catalysed by 1-deoxy-D-xylulose-5-phosphate synthase: vfu_A02696.
2. 1-Deoxy-D-xylulose 5-phosphate <=> 2-C-Methyl-D-erythritol 4-phosphate. 2-C-Methyl-D-erythritol 4-phosphate + NADP+ <=> 1-Deoxy-D-xylulose 5-phosphate + NADPH + H+ (R05688, EC 1.1.1.267). Catalysed by 1-deoxy-D-xylulose-5-phosphate reductoisomerase: vfu_A01075.
3. 2-C-Methyl-D-erythritol 4-phosphate <=> 4-(Cytidine 5'-diphospho)-2-C-methyl-D-erythritol. 2-C-Methyl-D-erythritol 4-phosphate + CTP <=> 4-(Cytidine 5'-diphospho)-2-C-methyl-D-erythritol + Diphosphate (R05633, EC 2.7.7.60). Catalysed by 2-C-methyl-D-erythritol 4-phosphate cytidylyltransferase: vfu_A02988.

Name of this pathway: Biosynthesis of secondary metabolites - Vibrio furnissii
KEGG pathway vfu01110
Class: Pathway map
